SRR9274978.asm1 (Gibbons-Lab/2021_microbiome_course_data): Glutamate metabolism
Organism: an organism or community that the file does not name
8 reactions and 15 genes.
The model file names no subsystems; reactions are grouped by the subsystem or pathway that their identifiers have in BiGG, VMH, KEGG or MetaCyc, so a group may be only a fragment of its pathway.

1. UDP N acetylglucosamine diphosphorylase (UDPACGLP), EC 2.7.7.23
   N-Acetyl-D-glucosamine 1-phosphate + H+ + UTP <=> Diphosphate + UDP-N-acetyl-D-galactosamine  (cytosol)
   Genes: k141_108_570
   MetaNetX MNXR105047

2. Glutamine synthetase (GLNS), EC 6.3.1.2
   ATP + L-Glutamate + Ammonium => ADP + L-Glutamine + H+ + Phosphate  (cytosol)
   Genes: k141_100_253 or k141_100_55
   Rhea 16169, 16170; KEGG R00253; MetaNetX MNXR100024

3. Glutaminase (GLUN), EC 1.4.1.13, 1.4.7.1, 3.5.1.2, 3.5.1.38, 4.3.3.6, 6.3.4.2, 6.3.5.2, 6.3.5.4, 6.3.5.5
   L-Glutamine + H2O => L-Glutamate + Ammonium  (cytosol)
   Genes: k141_100_201 or k141_108_186 or k141_108_187 or k141_108_357 or k141_108_424 or (k141_105_91 and k141_105_92)
   Rhea 15889, 15890; KEGG R00256; MetaNetX MNXR100030

4. Glutamate Decarboxylase (GLUDC), EC 4.1.1.15
   L-Glutamate + H+ => 4-Aminobutanoate + CO2  (cytosol)
   Genes: k141_103_2
   Rhea 17785, 17786; KEGG R00261; MetaNetX MNXR95942

5. Glutamate dehydrogenase  NAD (GLUDxi), EC 1.4.1.2, 1.4.1.3, 1.4.1.4
   L-Glutamate + H2O + NAD+ <=> 2-Oxoglutarate + H+ + NADH + Ammonium  (cytosol)
   Genes: k141_104_27
   Rhea 15133, 15134; KEGG R00243; MetaNetX MNXR100085

6. Glutamate dehydrogenase (NADP) (GLUDy), EC 1.4.1.13, 1.4.1.3, 1.4.1.4
   L-Glutamate + H2O + NADP+ <=> 2-Oxoglutarate + H+ + NADPH + Ammonium  (cytosol)
   Genes: k141_104_27 or (k141_104_64 and k141_108_423)
   Rhea 11612, 11613; KEGG R00248; MetaNetX MNXR100086

7. Glutamate synthase  NADH2 (GLUSx), EC 1.4.1.14
   2-Oxoglutarate + L-Glutamine + H+ + NADH => 2 L-Glutamate + NAD+  (cytosol)
   Genes: k141_108_423 or k141_108_424 or k141_108_509 or (k141_108_423 and k141_108_424)
   Rhea 13753, 13754; KEGG R00093; MetaNetX MNXR100289

8. Glutamate synthase (NADPH) (GLUSy), EC 1.4.1.13
   2-Oxoglutarate + L-Glutamine + H+ + NADPH => 2 L-Glutamate + NADP+  (cytosol)
   Genes: k141_108_423 or k141_108_424 or k141_108_509 or (k141_104_64 and k141_108_423) or (k141_108_423 and k141_108_424)
   Rhea 15501, 15502; KEGG R00114; MetaNetX MNXR100291

Genes: k141_100_253, k141_100_55, k141_103_2, k141_104_27, k141_104_64, k141_108_423, k141_100_201, k141_108_186, k141_108_187, k141_108_357, k141_108_424, k141_105_91, k141_105_92, k141_108_509, k141_108_570